Carbohydrates and related molecules in an organism or community that the file does not name
Subsystem of SRR9220250.asm1 (Gibbons-Lab/2021_microbiome_course_data), a genome-scale metabolic model of an organism or community that the file does not name. It holds 9 reactions and 5 genes.
The model file names no subsystems; reactions are grouped by the subsystem or pathway that their identifiers have in BiGG, VMH, KEGG or MetaCyc, so a group may be only a fragment of its pathway.

1. Aldehyde dehydrogenase  propanal  NAD (ALDD3)
   H2O + Nicotinamide adenine dinucleotide + Propanal -> 2 H+ + Nicotinamide adenine dinucleotide - reduced + Propionate (n-C3:0)  (cytosol)
   Genes: k141_90_131

2. Aldehyde dehydrogenase  aminoacetaldehyde  NAD (ALDD31_1)
   Aminoacetaldehyde C2H5NO + H2O + Nicotinamide adenine dinucleotide -> Glycine + 2 H+ + Nicotinamide adenine dinucleotide - reduced  (cytosol)
   Genes: k141_90_131

3. Aldehyde dehydrogenase  methylmalonate semialdehyde  NAD (ALDD4x)
   H2O + S Methylmalonate semialdehyde + Nicotinamide adenine dinucleotide -> 2 H+ + Methylmalonate + Nicotinamide adenine dinucleotide - reduced  (cytosol)
   Genes: k141_90_131

4. Aldehyde dehydrogenase  hexanal  NAD (ALDD6), EC 1.2.1.3, 1.2.1.36, 1.2.1.48, 1.2.1.5
   H2O + Hexanal + Nicotinamide adenine dinucleotide -> 2 H+ + Hexanoate (n-C6:0) + Nicotinamide adenine dinucleotide - reduced  (cytosol)
   Genes: k141_90_131

5. Arabinose reductase (ARABRr), EC 1.1.1.2, 1.1.1.21
   L-Arabinose + H+ + Nicotinamide adenine dinucleotide phosphate - reduced <-> L Arabinitol + Nicotinamide adenine dinucleotide phosphate  (cytosol)
   Genes: k141_1_50

6. Alpha N arabinofuranosidase (LAAF)
   Alpha L Arabinan + 3 H2O -> 3 L-Arabinose  (extracellular space)
   Genes: k141_24_11

7. Methyl cis aconitase (MCA)
   2-Methylcitrate <-> Methylisocitrate  (cytosol)

8. Maltodextrin glucosidase  dextrin (MLTG6)
   Dextrin + 2 H2O -> 2 D-Glucose  (cytosol)
   Genes: k141_82_3

9. Tartrate decarboxylase (TARTDC), EC 4.1.1.73
   H+ + L-tartrate -> CO2 + (R)-Glycerate  (cytosol)
   Genes: k141_83_50

Genes: k141_90_131, k141_1_50, k141_24_11, k141_82_3, k141_83_50